# Metabolic pathways - Cutaneotrichosporon cavernicola (part 3 of 9)
KEGG pathway ccac01100
Organism: Cutaneotrichosporon cavernicola (Eukaryotes > Fungi > Basidiomycetes > Tremellomycetes)
Derived from the reference map by orthology, which does not show that the pathway is active here.

## Biotin biosynthesis, pimeloyl-ACP/CoA => biotin (module M00123, complete in this genome)
1) Pimeloyl-[acyl-carrier protein] <=> 8-Amino-7-oxononanoate. Pimeloyl-[acyl-carrier protein] + L-Alanine <=> 8-Amino-7-oxononanoate + Acyl-carrier protein + CO2 (R10124, EC 2.3.1.47). Catalysed by 8-amino-7-oxononanoate synthase: CcaverHIS019_0105140 (CcaHIS019_0105140).
2) New starting compound: Pimeloyl-CoA <=> 8-Amino-7-oxononanoate. Pimeloyl-CoA + L-Alanine <=> 8-Amino-7-oxononanoate + CoA + CO2 (R03210, EC 2.3.1.47). Catalysed by 8-amino-7-oxononanoate synthase: CcaverHIS019_0105140.
3) 8-Amino-7-oxononanoate <=> 7,8-Diaminononanoate. S-Adenosyl-L-methionine + 8-Amino-7-oxononanoate <=> S-Adenosyl-4-methylthio-2-oxobutanoate + 7,8-Diaminononanoate (R03231, EC 2.6.1.62). Catalysed by bifunctional dethiobiotin synthetase / spermidine---8-amino-7-oxononanoate transaminase: bioDA (CcaHIS019_0508780).
4) 7,8-Diaminononanoate <=> Dethiobiotin. ATP + 7,8-Diaminononanoate + CO2 <=> ADP + Orthophosphate + Dethiobiotin (R03182, EC 6.3.3.3). Catalysed by bifunctional dethiobiotin synthetase / spermidine---8-amino-7-oxononanoate transaminase: bioDA.
5) Dethiobiotin <=> Biotin. Dethiobiotin + Sulfur donor + 2 S-Adenosyl-L-methionine + 2 e- + 2 H+ <=> Biotin + 2 L-Methionine + 2 5'-Deoxyadenosine (R01078, EC 2.8.1.6). Catalysed by biotin synthase: BIO2 (CcaHIS019_0202850).

## Sphingosine biosynthesis (module M00099, complete in this genome)
1) Palmitoyl-CoA <=> 3-Dehydrosphinganine. Palmitoyl-CoA + L-Serine <=> 3-Dehydrosphinganine + CoA + CO2 (R01281, EC 2.3.1.50). Catalysed by serine palmitoyltransferase: LCB1 (CcaHIS019_0108020), LCB2 (CcaHIS019_0400720).
2) 3-Dehydrosphinganine <=> Sphinganine. Sphinganine + NADP+ <=> 3-Dehydrosphinganine + NADPH + H+ (R02978, EC 1.1.1.102). Catalysed by 3-dehydrosphinganine reductase: TSC10 (CcaHIS019_0601350).
3) Sphinganine <=> Dihydroceramide. Acyl-CoA + Sphinganine <=> CoA + Dihydroceramide (R06517, EC 2.3.1.297). Catalysed by very-long-chain ceramide synthase: LAG1 (CcaHIS019_0211210), lag1 (CcaHIS019_0501870).
4) Dihydroceramide <=> N-Acylsphingosine. Dihydroceramide + 2 Ferrocytochrome b5 + Oxygen + 2 H+ <=> N-Acylsphingosine + 2 Ferricytochrome b5 + 2 H2O (R06519, EC 1.14.19.17). Catalysed by sphingolipid 4-desaturase/C4-monooxygenase: DES1 (CcaHIS019_0107540).
5) N-Acylsphingosine <=> Sphingosine. N-Acylsphingosine + H2O <=> Fatty acid + Sphingosine (R01494, EC 3.5.1.23). Catalysed by neutral ceramidase: CcaverHIS019_0300520 (CcaHIS019_0300520).

## GABA (gamma-Aminobutyrate) shunt (module M00027, complete in this genome)
1) L-Glutamate <=> 4-Aminobutanoate. L-Glutamate <=> 4-Aminobutanoate + CO2 (R00261, EC 4.1.1.15). Catalysed by glutamate decarboxylase: GAD1 (CcaHIS019_0408150).
2) 4-Aminobutanoate <=> Succinate semialdehyde. 4-Aminobutanoate + 2-Oxoglutarate <=> Succinate semialdehyde + L-Glutamate (R01648, EC 2.6.1.19). Catalysed by 4-aminobutyrate aminotransferase: CcaverHIS019_0401140 (CcaHIS019_0401140); 4-aminobutyrate aminotransferase / (S)-3-amino-2-methylpropionate transaminase: UGA1 (CcaHIS019_0209780).
3) Succinate semialdehyde <=> Succinate. Succinate semialdehyde + NAD+ + H2O <=> Succinate + NADH + H+ (R00713, EC 1.2.1.16). Catalysed by succinate-semialdehyde dehydrogenase / glutarate-semialdehyde dehydrogenase: CcaverHIS019_0106800 (CcaHIS019_0106800), CcaverHIS019_0410210 (CcaHIS019_0410210). Alternatively: Succinate semialdehyde + NADP+ + H2O <=> Succinate + NADPH + H+ (R00714, EC 1.2.1.16, 1.2.1.79). Catalysed by succinate-semialdehyde dehydrogenase / glutarate-semialdehyde dehydrogenase: CcaverHIS019_0106800, CcaverHIS019_0410210.

## Adenine ribonucleotide biosynthesis, IMP => ADP,ATP (module M00049, complete in this genome)
1) IMP <=> N6-(1,2-Dicarboxyethyl)-AMP. GTP + IMP + L-Aspartate <=> GDP + Orthophosphate + N6-(1,2-Dicarboxyethyl)-AMP (R01135, EC 6.3.4.4). Catalysed by adenylosuccinate synthase: ADE12 (CcaHIS019_0104750).
2) N6-(1,2-Dicarboxyethyl)-AMP <=> AMP. N6-(1,2-Dicarboxyethyl)-AMP <=> Fumarate + AMP (R01083, EC 4.3.2.2). Catalysed by adenylosuccinate lyase: ADE13 (CcaHIS019_0701330).
3) AMP => ADP. ATP + AMP <=> 2 ADP (R00127, EC 2.7.4.3). Catalysed by adenylate kinase: ADK1 (CcaHIS019_0505140); adenylate kinase: FAP7 (CcaHIS019_0206090). Alternatively: Nucleoside triphosphate + AMP <=> NDP + ADP (R00333, EC 2.7.4.10). Catalysed by nucleoside-triphosphate--adenylate kinase: ADK2 (CcaHIS019_0705900).
4) ADP <=> ATP. ATP + NDP <=> ADP + Nucleoside triphosphate (R00331, EC 2.7.4.6). Catalysed by nucleoside-diphosphate kinase: ndk1.

## Formaldehyde assimilation, xylulose monophosphate pathway (module M00344, complete in this genome)
1) Formaldehyde <=> Glycerone. D-Xylulose 5-phosphate + Formaldehyde <=> D-Glyceraldehyde 3-phosphate + Glycerone (R01440, EC 2.2.1.3). Catalysed by dihydroxyacetone synthase: CcaverHIS019_0705990 (CcaHIS019_0705990).
2) Glycerone <=> Glycerone phosphate. ATP + Glycerone <=> ADP + Glycerone phosphate (R01011, EC 2.7.1.29). Catalysed by triose/dihydroxyacetone kinase / FAD-AMP lyase (cyclizing): CcaverHIS019_0103320 (CcaHIS019_0103320), CcaverHIS019_0411730 (CcaHIS019_0411730).
3) Glycerone phosphate <=> D-Fructose 1,6-bisphosphate. Reaction R01068 (CcaverHIS019_0411810, FBA1), as in step 4 of module M00001.
4) D-Fructose 1,6-bisphosphate <=> D-Fructose 6-phosphate. Reaction R00762 (FBP1), as in step 8 of module M00003.

## Assimilatory sulfate reduction, sulfate => H2S (module M00176, complete in this genome)
1) Sulfate <=> Adenylyl sulfate. ATP + Sulfate <=> Diphosphate + Adenylyl sulfate (R00529, EC 2.7.7.4). Catalysed by sulfate adenylyltransferase: MET3 (CcaHIS019_0201850).
2) Adenylyl sulfate <=> 3'-Phosphoadenylyl sulfate. ATP + Adenylyl sulfate <=> ADP + 3'-Phosphoadenylyl sulfate (R00509, EC 2.7.1.25). Catalysed by adenylylsulfate kinase: MET14 (CcaHIS019_0701540).
3) 3'-Phosphoadenylyl sulfate <=> Sulfite. Thioredoxin + 3'-Phosphoadenylyl sulfate <=> Thioredoxin disulfide + Sulfite + Adenosine 3',5'-bisphosphate (R02021, EC 1.8.4.8). Catalysed by phosphoadenosine phosphosulfate reductase: MET16 (CcaHIS019_0404680).
4) Sulfite <=> Hydrogen sulfide. Hydrogen sulfide + 3 NADP+ + 3 H2O <=> Sulfite + 3 NADPH + 3 H+ (R00858, EC 1.8.1.2). Catalysed by sulfite reductase (NADPH) flavoprotein alpha-component: MET10 (CcaHIS019_0201080); sulfite reductase (NADPH) hemoprotein beta-component: MET5 (CcaHIS019_0210870).

## Glycine cleavage system (module M00621, complete in this genome)
1) Glycine + Lipoylprotein <=> [Protein]-S8-aminomethyldihydrolipoyllysine + CO2 (R03425, EC 1.4.4.2). Catalysed by glycine cleavage system P protein (glycine dehydrogenase): GCV2 (CcaHIS019_0212510).
2) [Protein]-S8-aminomethyldihydrolipoyllysine + Tetrahydrofolate <=> Dihydrolipoylprotein + 5,10-Methylenetetrahydrofolate + Ammonia (R04125, EC 2.1.2.10). Catalysed by glycine cleavage system T protein (aminomethyltransferase): GCV1 (CcaHIS019_0201980).
3) Dihydrolipoylprotein <=> Lipoylprotein. Dihydrolipoylprotein + NAD+ <=> Lipoylprotein + NADH + H+ (R03815, EC 1.8.1.4). Catalysed by dihydrolipoyl dehydrogenase: LPD1.
4) From the substrate of step 2: Glycine + Tetrahydrofolate <=> Ammonia + 5,10-Methylenetetrahydrofolate. Glycine + Tetrahydrofolate + NAD+ <=> 5,10-Methylenetetrahydrofolate + Ammonia + CO2 + NADH + H+ (R01221, EC 1.4.1.27). Catalysed by glycine cleavage system P protein (glycine dehydrogenase): GCV2; dihydrolipoyl dehydrogenase: LPD1; glycine cleavage system T protein (aminomethyltransferase): GCV1; glycine cleavage system H protein: GCV3 (CcaHIS019_0601510).

## Leucine biosynthesis, 2-oxoisovalerate => 2-oxoisocaproate (module M00432, complete in this genome)
1) 3-Methyl-2-oxobutanoic acid + Acetyl-CoA <=> alpha-Isopropylmalate. alpha-Isopropylmalate + CoA <=> Acetyl-CoA + 3-Methyl-2-oxobutanoic acid + H2O (R01213, EC 2.3.3.13). Catalysed by 2-isopropylmalate synthase: LEU4 (CcaHIS019_0106550).
2) alpha-Isopropylmalate => (2R,3S)-3-Isopropylmalate. alpha-Isopropylmalate <=> 2-Isopropylmaleate + H2O (R03968, EC 4.2.1.33). Catalysed by 3-isopropylmalate dehydratase: LEU1 (CcaHIS019_0106750). Then: (2R,3S)-3-Isopropylmalate <=> 2-Isopropylmaleate + H2O (R04001, EC 4.2.1.33). Catalysed by 3-isopropylmalate dehydratase: LEU1.
3) (2R,3S)-3-Isopropylmalate <=> 4-Methyl-2-oxopentanoate. (2R,3S)-3-Isopropylmalate + NAD+ <=> (2S)-2-Isopropyl-3-oxosuccinate + NADH + H+ (R04426, EC 1.1.1.85). Catalysed by 3-isopropylmalate dehydrogenase: LEU2 (CcaHIS019_0203460). Then: 4-Methyl-2-oxopentanoate + CO2 <=> (2S)-2-Isopropyl-3-oxosuccinate (R01652). Non-enzymatic.

## Fatty acid biosynthesis, initiation (module M00082, complete in this genome)
1) Acetyl-CoA <=> Malonyl-CoA. ATP + Acetyl-CoA + HCO3- <=> ADP + Orthophosphate + Malonyl-CoA (R00742, EC 6.4.1.2). Catalysed by acetyl-CoA carboxylase / biotin carboxylase 1: ACC1 (CcaHIS019_0409970).
2) Malonyl-CoA <=> Malonyl-[acyl-carrier protein]. Malonyl-CoA + Acyl-carrier protein <=> CoA + Malonyl-[acyl-carrier protein] (R01626, EC 2.3.1.86). Catalysed by fatty acid synthase subunit beta, fungi type: CcaverHIS019_0211180.
3) From the substrate of step 1: Acetyl-CoA <=> Acetyl-[acyl-carrier protein]. Acetyl-CoA + Acyl-carrier protein <=> CoA + Acetyl-[acyl-carrier protein] (R01624, EC 2.3.1.86). Catalysed by fatty acid synthase subunit beta, fungi type: CcaverHIS019_0211180.
4) Acetyl-[acyl-carrier protein] + Malonyl-[acyl-carrier protein] <=> Acetoacetyl-[acp]. Reaction R04355 (fas2), as in step 1 of module M00083.

## UDP-GlcNAc biosynthesis, eukaryotes, Fru-6P => UDP-GlcNAc (module M00892, complete in this genome)
1) D-Fructose 6-phosphate <=> D-Glucosamine 6-phosphate. L-Glutamine + D-Fructose 6-phosphate <=> L-Glutamate + D-Glucosamine 6-phosphate (R00768, EC 2.6.1.16). Catalysed by glutamine---fructose-6-phosphate transaminase (isomerizing): GFA1 (CcaHIS019_0111970).
2) D-Glucosamine 6-phosphate <=> N-Acetyl-D-glucosamine 6-phosphate. Acetyl-CoA + D-Glucosamine 6-phosphate <=> CoA + N-Acetyl-D-glucosamine 6-phosphate (R02058, EC 2.3.1.4). Catalysed by glucosamine-phosphate N-acetyltransferase: GNA1 (CcaHIS019_0405440).
3) N-Acetyl-D-glucosamine 6-phosphate <=> N-Acetyl-alpha-D-glucosamine 1-phosphate (R08193, EC 5.4.2.3). Catalysed by phosphoacetylglucosamine mutase: CcaverHIS019_0109950 (CcaHIS019_0109950).
4) N-Acetyl-alpha-D-glucosamine 1-phosphate <=> UDP-N-acetyl-alpha-D-glucosamine. UTP + N-Acetyl-alpha-D-glucosamine 1-phosphate <=> Diphosphate + UDP-N-acetyl-alpha-D-glucosamine (R00416, EC 2.7.7.23). Catalysed by UDP-N-acetylglucosamine/UDP-N-acetylgalactosamine diphosphorylase: UAP1 (CcaHIS019_0506790).

## Proline metabolism (module M00972, complete in this genome)
1) L-Ornithine <=> L-Glutamate 5-semialdehyde. L-Ornithine + 2-Oxoglutarate <=> L-Glutamate 5-semialdehyde + L-Glutamate (R00667, EC 2.6.1.13). Catalysed by ornithine--oxo-acid transaminase: CAR2 (CcaHIS019_0402430).
2) L-Glutamate 5-semialdehyde <=> (S)-1-Pyrroline-5-carboxylate. L-Glutamate 5-semialdehyde <=> (S)-1-Pyrroline-5-carboxylate + H2O (R03314). Non-enzymatic.
3) (S)-1-Pyrroline-5-carboxylate <=> L-Proline. L-Proline + NAD+ <=> (S)-1-Pyrroline-5-carboxylate + NADH + H+ (R01248, EC 1.5.1.2). Catalysed by pyrroline-5-carboxylate reductase: PRO3 (CcaHIS019_0503090). Alternatively: L-Proline + NADP+ <=> (S)-1-Pyrroline-5-carboxylate + NADPH + H+ (R01251, EC 1.5.1.2). Catalysed by pyrroline-5-carboxylate reductase: PRO3.
4) L-Proline <=> (S)-1-Pyrroline-5-carboxylate. L-Proline + Quinone <=> (S)-1-Pyrroline-5-carboxylate + Hydroquinone (R01253, EC 1.5.5.2). Catalysed by proline dehydrogenase: PUT1 (CcaHIS019_0210750).

## Tyrosine biosynthesis, chorismate => HPP => tyrosine (module M00025, complete in this genome)
1) Chorismate <=> Prephenate (R01715, EC 5.4.99.5). Catalysed by chorismate mutase: ARO7 (CcaHIS019_0100510), ARO7 (CcaHIS019_0403240).
2) Prephenate <=> 3-(4-Hydroxyphenyl)pyruvate. Prephenate + NADP+ <=> 3-(4-Hydroxyphenyl)pyruvate + CO2 + NADPH + H+ (R01730, EC 1.3.1.13). Catalysed by prephenate dehydrogenase (NADP+): TYR1 (CcaHIS019_0302850).
3) 3-(4-Hydroxyphenyl)pyruvate <=> L-Tyrosine. L-Tyrosine + 2-Oxoglutarate <=> 3-(4-Hydroxyphenyl)pyruvate + L-Glutamate (R00734, EC 2.6.1.1, 2.6.1.5, 2.6.1.57, 2.6.1.9). Catalysed by histidinol-phosphate aminotransferase: HIS5; aromatic amino acid aminotransferase I / 2-aminoadipate transaminase: CcaverHIS019_0701480, CcaverHIS019_0705380; aspartate aminotransferase, mitochondrial: AAT1 (CcaHIS019_0202900), AAT1 (CcaHIS019_0209830).

## C10-C20 isoprenoid biosynthesis, non-plant eukaryotes (module M00367, complete in this genome)
1) Dimethylallyl diphosphate + Isopentenyl diphosphate <=> Geranyl diphosphate. Dimethylallyl diphosphate + Isopentenyl diphosphate <=> Diphosphate + Geranyl diphosphate (R01658, EC 2.5.1.1). Catalysed by farnesyl diphosphate synthase: ERG20 (CcaHIS019_0209360); geranylgeranyl diphosphate synthase, type III: CcaverHIS019_0411480 (CcaHIS019_0411480).
2) Geranyl diphosphate + Isopentenyl diphosphate <=> trans,trans-Farnesyl diphosphate. Geranyl diphosphate + Isopentenyl diphosphate <=> Diphosphate + trans,trans-Farnesyl diphosphate (R02003, EC 2.5.1.10). Catalysed by farnesyl diphosphate synthase: ERG20; geranylgeranyl diphosphate synthase, type III: CcaverHIS019_0411480.
3) trans,trans-Farnesyl diphosphate + Isopentenyl diphosphate <=> Geranylgeranyl diphosphate. trans,trans-Farnesyl diphosphate + Isopentenyl diphosphate <=> Diphosphate + Geranylgeranyl diphosphate (R02061, EC 2.5.1.29). Catalysed by geranylgeranyl diphosphate synthase, type III: CcaverHIS019_0411480.

## Proline biosynthesis, glutamate => proline (module M00015, complete in this genome)
1) L-Glutamate <=> L-Glutamyl 5-phosphate. ATP + L-Glutamate <=> ADP + L-Glutamyl 5-phosphate (R00239, EC 2.7.2.11). Catalysed by glutamate 5-kinase: PRO1 (CcaHIS019_0311600).
2) L-Glutamyl 5-phosphate <=> L-Glutamate 5-semialdehyde. L-Glutamate 5-semialdehyde + Orthophosphate + NADP+ <=> L-Glutamyl 5-phosphate + NADPH + H+ (R03313, EC 1.2.1.41). Catalysed by glutamate-5-semialdehyde dehydrogenase: PRO2 (CcaHIS019_0209810).
3) L-Glutamate 5-semialdehyde <=> (S)-1-Pyrroline-5-carboxylate. L-Glutamate 5-semialdehyde <=> (S)-1-Pyrroline-5-carboxylate + H2O (R03314). Non-enzymatic.
4) (S)-1-Pyrroline-5-carboxylate <=> L-Proline. Reaction R01251 (PRO3), as in step 3 of module M00972.

## Acylglycerol degradation (module M00098, complete in this genome)
1) Triacylglycerol <=> 1,2-Diacyl-sn-glycerol. Triacylglycerol + H2O <=> 1,2-Diacyl-sn-glycerol + Fatty acid (R02250, EC 3.1.1.3). Catalysed by triacylglycerol lipase: TGL2 (CcaHIS019_0306510), CcaverHIS019_0308660 (CcaHIS019_0308660); lipase ATG15: ATG15 (CcaHIS019_0212350).
2) 1,2-Diacyl-sn-glycerol <=> 1-Acylglycerol. 1,2-Diacyl-sn-glycerol + H2O <=> 1-Acylglycerol + Fatty acid (R02687, EC 3.1.1.3). Catalysed by triacylglycerol lipase: TGL2, CcaverHIS019_0308660; lipase ATG15: ATG15.
3) 1-Acylglycerol <=> Glycerol. 1-Acylglycerol + H2O <=> Glycerol + Fatty acid (R01351, EC 3.1.1.23). Catalysed by acylglycerol lipase: CcaverHIS019_0202980 (CcaHIS019_0202980), CcaverHIS019_0502270 (CcaHIS019_0502270).

## UDP-Glc biosynthesis, Glc => UDP-Glc (module M00549, complete in this genome)
1) alpha-D-Glucose <=> alpha-D-Glucose 6-phosphate. Reaction R01786 (hxk1, CcaverHIS019_0402390), as in step 1 of module M00001.
2) alpha-D-Glucose 6-phosphate <=> D-Glucose 1-phosphate. D-Glucose 1-phosphate <=> alpha-D-Glucose 6-phosphate (R00959, EC 5.4.2.2). Catalysed by phosphoglucomutase: PGM2 (CcaHIS019_0101540).
3) D-Glucose 1-phosphate <=> UDP-glucose. UTP + D-Glucose 1-phosphate <=> Diphosphate + UDP-glucose (R00289, EC 2.7.7.9). Catalysed by UTP--glucose-1-phosphate uridylyltransferase: UGP1 (CcaHIS019_0503760).

## Phosphatidylcholine (PC) biosynthesis, PE => PC (module M00091, complete in this genome)
1) Phosphatidylethanolamine <=> Phosphatidyl-N-methylethanolamine. S-Adenosyl-L-methionine + Phosphatidylethanolamine <=> S-Adenosyl-L-homocysteine + Phosphatidyl-N-methylethanolamine (R02056, EC 2.1.1.17). Catalysed by phosphatidylethanolamine/phosphatidyl-N-methylethanolamine N-methyltransferase: OPI3 (CcaHIS019_0406090); phosphatidylethanolamine N-methyltransferase: CHO2 (CcaHIS019_0410500).
2) Phosphatidyl-N-methylethanolamine <=> Phosphatidyl-N-dimethylethanolamine. S-Adenosyl-L-methionine + Phosphatidyl-N-methylethanolamine <=> S-Adenosyl-L-homocysteine + Phosphatidyl-N-dimethylethanolamine (R03424, EC 2.1.1.71). Catalysed by phosphatidylethanolamine/phosphatidyl-N-methylethanolamine N-methyltransferase: OPI3.
3) Phosphatidyl-N-dimethylethanolamine <=> Phosphatidylcholine. S-Adenosyl-L-methionine + Phosphatidyl-N-dimethylethanolamine <=> S-Adenosyl-L-homocysteine + Phosphatidylcholine (R01320, EC 2.1.1.71). Catalysed by phosphatidylethanolamine/phosphatidyl-N-methylethanolamine N-methyltransferase: OPI3.

## Phosphatidylethanolamine (PE) biosynthesis, PA => PS => PE (module M00093, complete in this genome)
1) Phosphatidate <=> CDP-diacylglycerol. CTP + Phosphatidate <=> Diphosphate + CDP-diacylglycerol (R01799, EC 2.7.7.41). Catalysed by phosphatidate cytidylyltransferase: CDS1 (CcaHIS019_0411690).
2) CDP-diacylglycerol <=> Phosphatidylserine. CDP-diacylglycerol + L-Serine <=> CMP + Phosphatidylserine (R01800, EC 2.7.8.8). Catalysed by CDP-diacylglycerol---serine O-phosphatidyltransferase: CHO1 (CcaHIS019_0508290).
3) Phosphatidylserine <=> Phosphatidylethanolamine. Phosphatidylserine <=> Phosphatidylethanolamine + CO2 (R02055, EC 4.1.1.65). Catalysed by phosphatidylserine decarboxylase: CcaverHIS019_0103280 (CcaHIS019_0103280), PSD2 (CcaHIS019_0401480), PSD1 (CcaHIS019_0407810).

## Arginine biosynthesis, ornithine => arginine (module M00844, complete in this genome)
1) Carbamoyl phosphate + L-Ornithine <=> L-Citrulline. Carbamoyl phosphate + L-Ornithine <=> Orthophosphate + L-Citrulline (R01398, EC 2.1.3.3). Catalysed by ornithine carbamoyltransferase: ARG3 (CcaHIS019_0505820).
2) L-Citrulline + L-Aspartate <=> N-(L-Arginino)succinate. ATP + L-Citrulline + L-Aspartate <=> AMP + Diphosphate + N-(L-Arginino)succinate (R01954, EC 6.3.4.5). Catalysed by argininosuccinate synthase: ARG1 (CcaHIS019_0607250).
3) N-(L-Arginino)succinate <=> L-Arginine + Fumarate. N-(L-Arginino)succinate <=> Fumarate + L-Arginine (R01086, EC 4.3.2.1). Catalysed by argininosuccinate lyase: ARG4 (CcaHIS019_0501250).

## Glycogen biosynthesis, glucose-1P => glycogen/starch (module M00854, complete in this genome)
1) D-Glucose 1-phosphate <=> UDP-glucose. Reaction R00289 (UGP1), as in step 3 of module M00549.
2) UDP-glucose <=> Amylose. UDP-glucose + Amylose <=> UDP + Amylose (R00292, EC 2.4.1.11). Catalysed by glycogen synthase: GSY1 (CcaHIS019_0607850); glycogenin: GLG2 (CcaHIS019_0603750).
3) From the substrate of step 1: D-Glucose 1-phosphate <=> ADP-glucose. Reaction R00948. No gene is listed for this step.
4) ADP-glucose <=> Amylose. Reaction R02421. No gene is listed for this step.
5) Amylose <=> Starch (R02110, EC 2.4.1.18). Catalysed by 1,4-alpha-glucan branching enzyme: GLC3 (CcaHIS019_0509710).

## GDP-Man biosynthesis, Man => GDP-Man (module M01015, complete in this genome)
1) D-Mannose <=> D-Mannose 6-phosphate. ATP + D-Mannose <=> ADP + D-Mannose 6-phosphate (R01326, EC 2.7.1.1). Catalysed by hexokinase: hxk1, CcaverHIS019_0402390.
2) D-Mannose 6-phosphate <=> D-Mannose 1-phosphate (R01818, EC 5.4.2.8). Catalysed by phosphomannomutase: PMM1 (CcaHIS019_0103030).
3) D-Mannose 1-phosphate <=> GDP-mannose. GTP + D-Mannose 1-phosphate <=> Diphosphate + GDP-mannose (R00885, EC 2.7.7.13). Catalysed by mannose-1-phosphate guanylyltransferase: CcaverHIS019_0310800 (CcaHIS019_0310800), MPG1 (CcaHIS019_0409090).

## Polyamine biosynthesis, arginine => ornithine => putrescine (module M00134, complete in this genome)
1) L-Arginine <=> L-Ornithine. L-Arginine + H2O <=> L-Ornithine + Urea (R00551, EC 3.5.3.1). Catalysed by arginase: CcaverHIS019_0109150 (CcaHIS019_0109150), CAR1 (CcaHIS019_0502790).
2) L-Ornithine <=> Putrescine. L-Ornithine <=> Putrescine + CO2 (R00670, EC 4.1.1.17). Catalysed by ornithine decarboxylase: SPE1 (CcaHIS019_0106770).

## Cysteine biosynthesis, homocysteine + serine => cysteine (module M00338, complete in this genome)
1) L-Serine + L-Homocysteine <=> L-Cystathionine. L-Serine + L-Homocysteine <=> L-Cystathionine + H2O (R01290, EC 4.2.1.22). Catalysed by cystathionine beta-synthase: CYS4 (CcaHIS019_0107660).
2) L-Cystathionine <=> L-Cysteine. L-Cystathionine + H2O <=> L-Cysteine + Ammonia + 2-Oxobutanoate (R01001, EC 4.4.1.1). Catalysed by cystathionine gamma-lyase: CYS3 (CcaHIS019_0302200).

## Sphingosine degradation (module M00100, complete in this genome)
1) Sphingosine <=> Sphingosine 1-phosphate. Sphingosine + ATP <=> Sphingosine 1-phosphate + ADP (R01926, EC 2.7.1.91). Catalysed by sphingosine kinase: LCB4 (CcaHIS019_0308140).
2) Sphingosine 1-phosphate <=> Ethanolamine phosphate. Sphingosine 1-phosphate <=> Ethanolamine phosphate + Hexadecenal (R06516, EC 4.1.2.27). Catalysed by sphinganine-1-phosphate aldolase: DPL1 (CcaHIS019_0102680).

## Glycogen degradation, glycogen => glucose-6P (module M00855, complete in this genome)
1) Starch <=> D-Glucose 1-phosphate. Starch + Orthophosphate <=> Amylose + D-Glucose 1-phosphate (R02111, EC 2.4.1.1). Catalysed by glycogen phosphorylase: GPH1 (CcaHIS019_0405320); glycogen debranching enzyme: GDB1 (CcaHIS019_0304080).
2) D-Glucose 1-phosphate <=> D-Glucose 6-phosphate (R08639, EC 5.4.2.2). Catalysed by phosphoglucomutase: PGM2.

## Lipoic acid biosynthesis, eukaryotes, octanoyl-ACP => dihydrolipoyl-H (module M00882, complete in this genome)
1) Octanoyl-[acp] <=> [Glycine cleavage system H]-N6-octanoyl-L-lysine. Octanoyl-[acp] + Glycine cleavage system H <=> [Glycine cleavage system H]-N6-octanoyl-L-lysine + Acyl-carrier protein (R12428, EC 2.3.1.181). Catalysed by lipoyl(octanoyl) transferase 2: CcaverHIS019_0101990 (CcaHIS019_0101990).
2) [Glycine cleavage system H]-N6-octanoyl-L-lysine <=> Dihydrolipoylprotein. [Glycine cleavage system H]-N6-octanoyl-L-lysine + [Fe-S] cluster scaffold protein carrying a [4Fe-4S]2+ cluster + 2 S-Adenosyl-L-methionine + 2 Reduced [2Fe-2S] ferredoxin + 8 H+ <=> Dihydrolipoylprotein + [Fe-S] cluster scaffold protein + 2 Hydrogen sulfide + 4 Fe2+ + 2 L-Methionine + 2 5'-Deoxyadenosine + 2 Oxidized [2Fe-2S] ferredoxin (R12424, EC 2.8.1.8). Catalysed by lipoyl synthase: CcaverHIS019_0505460 (CcaHIS019_0505460).

## N-glycan precursor biosynthesis (module M00055, partly present)
1) Dolichyl phosphate <=> N-Acetyl-D-glucosaminyldiphosphodolichol. UDP-N-acetyl-alpha-D-glucosamine + Dolichyl phosphate <=> UMP + N-Acetyl-D-glucosaminyldiphosphodolichol (R05969, EC 2.7.8.15). Catalysed by UDP-N-acetylglucosamine--dolichyl-phosphate N-acetylglucosaminephosphotransferase: ALG7 (CcaHIS019_0306710).
2) N-Acetyl-D-glucosaminyldiphosphodolichol <=> N,N'-Chitobiosyldiphosphodolichol. UDP-N-acetyl-D-glucosamine + N-Acetyl-D-glucosaminyldiphosphodolichol <=> UDP + N,N'-Chitobiosyldiphosphodolichol (R05970, EC 2.4.1.141). Catalysed by beta-1,4-N-acetylglucosaminyltransferase: ALG13 (CcaHIS019_0100590); beta-1,4-N-acetylglucosaminyltransferase: ALG14 (CcaHIS019_0110560).
3) N,N'-Chitobiosyldiphosphodolichol <=> (GlcNAc)2 (Man)1 (PP-Dol)1. GDP-D-mannose + N,N'-Chitobiosyldiphosphodolichol <=> GDP + G00003 (R05972, EC 2.4.1.142). Catalysed by beta-1,4-mannosyltransferase: ALG1 (CcaHIS019_0104230).
4) (GlcNAc)2 (Man)1 (PP-Dol)1 <=> (GlcNAc)2 (Man)2 (PP-Dol)1. GDP-D-mannose + G00003 <=> GDP + G00004 (R05973, EC 2.4.1.132). Catalysed by alpha-1,3/alpha-1,6-mannosyltransferase: ALG2 (CcaHIS019_0110670).
5) (GlcNAc)2 (Man)2 (PP-Dol)1 <=> (GlcNAc)2 (Man)3 (PP-Dol)1. GDP-D-mannose + G00004 <=> GDP + G00005 (R06238, EC 2.4.1.257). Catalysed by alpha-1,3/alpha-1,6-mannosyltransferase: ALG2.
6) (GlcNAc)2 (Man)3 (PP-Dol)1 <=> (GlcNAc)2 (Man)4 (PP-Dol)1. G00005 + GDP-D-mannose <=> G10526 + GDP (R06127, EC 2.4.1.131). Catalysed by alpha-1,2-mannosyltransferase: ALG11 (CcaHIS019_0607760).
7) (GlcNAc)2 (Man)4 (PP-Dol)1 <=> (GlcNAc)2 (Man)5 (PP-Dol)1. G10526 + GDP-D-mannose <=> G00006 + GDP (R06128, EC 2.4.1.131). Catalysed by alpha-1,2-mannosyltransferase: ALG11.
8) (GlcNAc)2 (Man)5 (PP-Dol)1 <=> (GlcNAc)2 (Man)6 (PP-Dol)1. Dolichyl phosphate D-mannose + G00006 <=> Dolichyl phosphate + G10595 (R06258, EC 2.4.1.258). Catalysed by alpha-1,3-mannosyltransferase: ALG3 (CcaHIS019_0211610).
9) (GlcNAc)2 (Man)6 (PP-Dol)1 <=> (GlcNAc)2 (Man)7 (PP-Dol)1. Dolichyl phosphate D-mannose + G10595 <=> Dolichyl phosphate + G10596 (R06259, EC 2.4.1.259). Catalysed by alpha-1,2-mannosyltransferase: ALG9 (CcaHIS019_0501310).
10) (GlcNAc)2 (Man)7 (PP-Dol)1 <=> (GlcNAc)2 (Man)8 (PP-Dol)1. Dolichyl phosphate D-mannose + G10596 <=> Dolichyl phosphate + G10597 (R06260, EC 2.4.1.260). Catalysed by alpha-1,6-mannosyltransferase: ECM39 (CcaHIS019_0404510).
11) (GlcNAc)2 (Man)8 (PP-Dol)1 <=> (GlcNAc)2 (Man)9 (PP-Dol)1. Dolichyl phosphate D-mannose + G10597 <=> Dolichyl phosphate + G00007 (R06261, EC 2.4.1.261). Catalysed by alpha-1,2-mannosyltransferase: ALG9.
12) From the substrate of step 1: Dolichyl phosphate <=> Dolichyl beta-D-glucosyl phosphate. Reaction R01005. No gene is listed for this step.
13) Dolichyl beta-D-glucosyl phosphate + (GlcNAc)2 (Man)9 (PP-Dol)1 <=> (Glc)1 (GlcNAc)2 (Man)9 (PP-Dol)1. Reaction R06262. No gene is listed for this step.
14) (Glc)1 (GlcNAc)2 (Man)9 (PP-Dol)1 <=> (Glc)2 (GlcNAc)2 (Man)9 (PP-Dol)1. Reaction R06263. No gene is listed for this step.
15) (Glc)2 (GlcNAc)2 (Man)9 (PP-Dol)1 <=> (Glc)3 (GlcNAc)2 (Man)9 (PP-Dol)1. Reaction R06264. No gene is listed for this step.

## Lysine degradation, lysine => saccharopine => acetoacetyl-CoA (module M00032, partly present)
1) L-Lysine <=> N6-(L-1,3-Dicarboxypropyl)-L-lysine. N6-(L-1,3-Dicarboxypropyl)-L-lysine + NADP+ + H2O <=> L-Lysine + 2-Oxoglutarate + NADPH + H+ (R00716, EC 1.5.1.8). Catalysed by alpha-aminoadipic semialdehyde synthase: CcaverHIS019_0601920 (CcaHIS019_0601920).
2) N6-(L-1,3-Dicarboxypropyl)-L-lysine <=> L-2-Aminoadipate 6-semialdehyde. N6-(L-1,3-Dicarboxypropyl)-L-lysine + NAD+ + H2O <=> L-Glutamate + L-2-Aminoadipate 6-semialdehyde + NADH + H+ (R02313, EC 1.5.1.9). Catalysed by alpha-aminoadipic semialdehyde synthase: CcaverHIS019_0601920.
3) L-2-Aminoadipate 6-semialdehyde <=> L-2-Aminoadipate. L-2-Aminoadipate 6-semialdehyde + NAD+ + H2O <=> L-2-Aminoadipate + NADH + H+ (R03102, EC 1.2.1.31). Catalysed by aldehyde dehydrogenase family 7 member A1: CcaverHIS019_0510190 (CcaHIS019_0510190). Alternatively: L-2-Aminoadipate 6-semialdehyde + NADP+ + H2O <=> L-2-Aminoadipate + NADPH + H+ (R03103, EC 1.2.1.31). Catalysed by aldehyde dehydrogenase family 7 member A1: CcaverHIS019_0510190.
4) L-2-Aminoadipate <=> 2-Oxoadipate. Reaction R01939 (CcaverHIS019_0701480, CcaverHIS019_0705380), as in step 5 of module M00030.
5) 2-Oxoadipate + Enzyme N6-(lipoyl)lysine => [Dihydrolipoyllysine-residue succinyltransferase] S-glutaryldihydrolipoyllysine. 2-Oxoadipate + Enzyme N6-(lipoyl)lysine <=> [Dihydrolipoyllysine-residue succinyltransferase] S-glutaryldihydrolipoyllysine + CO2 (R01940, EC 1.2.4.-). Catalysed by 2-oxoadipate dehydrogenase E1 component: CcaverHIS019_0302820 (CcaHIS019_0302820). Alternatively: 2-Oxoadipate + Thiamin diphosphate <=> 4-Carboxy-1-hydroxybutyryl-ThPP + CO2 (R13166, EC 1.2.4.-). Catalysed by 2-oxoadipate dehydrogenase E1 component: CcaverHIS019_0302820. Then: 4-Carboxy-1-hydroxybutyryl-ThPP + Enzyme N6-(lipoyl)lysine <=> [Dihydrolipoyllysine-residue succinyltransferase] S-glutaryldihydrolipoyllysine + Thiamin diphosphate (R13167, EC 1.2.4.-). Catalysed by 2-oxoadipate dehydrogenase E1 component: CcaverHIS019_0302820.
6) [Dihydrolipoyllysine-residue succinyltransferase] S-glutaryldihydrolipoyllysine => Glutaryl-CoA. Glutaryl-CoA + Enzyme N6-(dihydrolipoyl)lysine <=> CoA + [Dihydrolipoyllysine-residue succinyltransferase] S-glutaryldihydrolipoyllysine (R02571, EC 2.3.1.61). Catalysed by 2-oxoglutarate dehydrogenase E2 component (dihydrolipoamide succinyltransferase): CcaverHIS019_0507890.
  Alternative to steps 5-6: 2-Oxoadipate <=> Glutaryl-CoA. 2-Oxoadipate + CoA + NAD+ <=> Glutaryl-CoA + CO2 + NADH + H+ (R01933, EC 1.2.1.-). Catalysed by dihydrolipoyl dehydrogenase: LPD1; 2-oxoglutarate dehydrogenase E2 component (dihydrolipoamide succinyltransferase): CcaverHIS019_0507890; 2-oxoadipate dehydrogenase E1 component: CcaverHIS019_0302820.
7) New starting compound: Enzyme N6-(dihydrolipoyl)lysine <=> Enzyme N6-(lipoyl)lysine. Reaction R07618 (LPD1), as in step 6 of module M00009.
8) From the product of step 6: Glutaryl-CoA <=> Crotonoyl-CoA. Glutaryl-CoA + Electron-transferring flavoprotein <=> Crotonoyl-CoA + Reduced electron-transferring flavoprotein + CO2 (R02488, EC 1.3.8.6). Catalysed by glutaryl-CoA dehydrogenase: CcaverHIS019_0401010 (CcaHIS019_0401010), CcaverHIS019_0505510 (CcaHIS019_0505510).
9) Crotonoyl-CoA <=> (S)-3-Hydroxybutanoyl-CoA. Reaction R03026 (CcaverHIS019_0204610), as in step 26 of module M00087.
10) (S)-3-Hydroxybutanoyl-CoA <=> Acetoacetyl-CoA. Reaction R01975 (CcaverHIS019_0305870, CcaverHIS019_0309980, CcaverHIS019_0312380), as in step 27 of module M00087.

## De novo purine biosynthesis, PRPP + glutamine => IMP (module M00048, partly present)
1) 5-Phospho-alpha-D-ribose 1-diphosphate + L-Glutamine <=> 5-Phosphoribosylamine. 5-Phosphoribosylamine + Diphosphate + L-Glutamate <=> L-Glutamine + 5-Phospho-alpha-D-ribose 1-diphosphate + H2O (R01072, EC 2.4.2.14). Catalysed by amidophosphoribosyltransferase: ADE4 (CcaHIS019_0508850).
2) 5-Phosphoribosylamine <=> 5'-Phosphoribosylglycinamide. ATP + 5-Phosphoribosylamine + Glycine <=> ADP + Orthophosphate + 5'-Phosphoribosylglycinamide (R04144, EC 6.3.4.13). Catalysed by phosphoribosylamine--glycine ligase / phosphoribosylformylglycinamidine cyclo-ligase: CcaverHIS019_0506400 (CcaHIS019_0506400).
3) 5'-Phosphoribosylglycinamide <=> 5'-Phosphoribosyl-N-formylglycinamide. 10-Formyltetrahydrofolate + 5'-Phosphoribosylglycinamide <=> Tetrahydrofolate + 5'-Phosphoribosyl-N-formylglycinamide (R04325, EC 2.1.2.2). Catalysed by phosphoribosylglycinamide formyltransferase: ade5 (CcaHIS019_0409450).
4) 5'-Phosphoribosyl-N-formylglycinamide <=> 2-(Formamido)-N1-(5'-phosphoribosyl)acetamidine. ATP + 5'-Phosphoribosyl-N-formylglycinamide + L-Glutamine + H2O <=> ADP + Orthophosphate + 2-(Formamido)-N1-(5'-phosphoribosyl)acetamidine + L-Glutamate (R04463, EC 6.3.5.3). Catalysed by phosphoribosylformylglycinamidine synthase: ADE6 (CcaHIS019_0107920).
5) 2-(Formamido)-N1-(5'-phosphoribosyl)acetamidine <=> Aminoimidazole ribotide. ATP + 2-(Formamido)-N1-(5'-phosphoribosyl)acetamidine <=> ADP + Orthophosphate + Aminoimidazole ribotide (R04208, EC 6.3.3.1). Catalysed by phosphoribosylamine--glycine ligase / phosphoribosylformylglycinamidine cyclo-ligase: CcaverHIS019_0506400.
6) Aminoimidazole ribotide <=> 5-Carboxyamino-1-(5-phospho-D-ribosyl)imidazole. Reaction R07404. No gene is listed for this step.
7) 5-Carboxyamino-1-(5-phospho-D-ribosyl)imidazole <=> 1-(5-Phospho-D-ribosyl)-5-amino-4-imidazolecarboxylate. Reaction R07405. No gene is listed for this step.
  Alternative to steps 6-7: Aminoimidazole ribotide <=> 1-(5-Phospho-D-ribosyl)-5-amino-4-imidazolecarboxylate. 1-(5-Phospho-D-ribosyl)-5-amino-4-imidazolecarboxylate <=> Aminoimidazole ribotide + CO2 (R04209, EC 4.1.1.21). Catalysed by phosphoribosylaminoimidazole carboxylase: ADE2 (CcaHIS019_0406440).
8) 1-(5-Phospho-D-ribosyl)-5-amino-4-imidazolecarboxylate <=> 1-(5'-Phosphoribosyl)-5-amino-4-(N-succinocarboxamide)-imidazole. Reaction R04591. No gene is listed for this step.
9) 1-(5'-Phosphoribosyl)-5-amino-4-(N-succinocarboxamide)-imidazole <=> 1-(5'-Phosphoribosyl)-5-amino-4-imidazolecarboxamide. 1-(5'-Phosphoribosyl)-5-amino-4-(N-succinocarboxamide)-imidazole <=> Fumarate + 1-(5'-Phosphoribosyl)-5-amino-4-imidazolecarboxamide (R04559, EC 4.3.2.2). Catalysed by adenylosuccinate lyase: ADE13.
10) 1-(5'-Phosphoribosyl)-5-amino-4-imidazolecarboxamide <=> 1-(5'-Phosphoribosyl)-5-formamido-4-imidazolecarboxamide. 10-Formyltetrahydrofolate + 1-(5'-Phosphoribosyl)-5-amino-4-imidazolecarboxamide <=> Tetrahydrofolate + 1-(5'-Phosphoribosyl)-5-formamido-4-imidazolecarboxamide (R04560, EC 2.1.2.3). Catalysed by phosphoribosylaminoimidazolecarboxamide formyltransferase / IMP cyclohydrolase: ADE17 (CcaHIS019_0110870).
